Metabolic pathways - Bacillus velezensis UCMB5113 (part 5 of 8)
KEGG pathway bamn01100
Organism: Bacillus velezensis UCMB5113 (Prokaryotes > Bacteria > Bacilli > Bacillus)
The steps and any description are KEGG's general ones. This genome's genes are matched to them by orthology.

[GABA (gamma-Aminobutyrate) shunt (module M00027, partly present)]
2) 4-Aminobutanoate <=> Succinate semialdehyde. 4-Aminobutanoate + 2-Oxoglutarate <=> Succinate semialdehyde + L-Glutamate (R01648, EC 2.6.1.19). Catalysed by 4-aminobutyrate aminotransferase / (S)-3-amino-2-methylpropionate transaminase / 5-aminovalerate transaminase: gabT (BASU_0373).
3) Succinate semialdehyde <=> Succinate. Succinate semialdehyde + NAD+ + H2O <=> Succinate + NADH + H+ (R00713, EC 1.2.1.16). Catalysed by succinate-semialdehyde dehydrogenase / glutarate-semialdehyde dehydrogenase: gabD (BASU_0374). Alternatively: Succinate semialdehyde + NADP+ + H2O <=> Succinate + NADPH + H+ (R00714, EC 1.2.1.16, 1.2.1.79). Catalysed by succinate-semialdehyde dehydrogenase / glutarate-semialdehyde dehydrogenase: gabD.

[C1-unit interconversion, prokaryotes (module M00140, partly present)]
1) Tetrahydrofolate <=> 5,10-Methylenetetrahydrofolate. 5,10-Methylenetetrahydrofolate + Glycine + H2O <=> Tetrahydrofolate + L-Serine (R00945, EC 2.1.2.1). Catalysed by glycine hydroxymethyltransferase: nrpsC (BASU_2340), glyA (BASU_3318).
2) 5,10-Methylenetetrahydrofolate <=> 5,10-Methenyltetrahydrofolate. 5,10-Methylenetetrahydrofolate + NADP+ <=> 5,10-Methenyltetrahydrofolate + NADPH (R01220, EC 1.5.1.5). Catalysed by methylenetetrahydrofolate dehydrogenase (NADP+) / methenyltetrahydrofolate cyclohydrolase: folD (BASU_2189).
3) 5,10-Methenyltetrahydrofolate <=> 10-Formyltetrahydrofolate. 5,10-Methenyltetrahydrofolate + H2O <=> 10-Formyltetrahydrofolate + H+ (R01655, EC 3.5.4.9). Catalysed by methylenetetrahydrofolate dehydrogenase (NADP+) / methenyltetrahydrofolate cyclohydrolase: folD.
4) 10-Formyltetrahydrofolate <=> Tetrahydrofolate. Reaction R00943. No gene is listed for this step.

[Isoleucine biosynthesis, pyruvate => 2-oxobutanoate (module M00535, partly present)]
1) Pyruvate <=> (R)-2-Methylmalate. Reaction R07399. No gene is listed for this step.
2) (R)-2-Methylmalate <=> 2-Methylmaleate. (R)-2-Methylmalate <=> 2-Methylmaleate + H2O (R03896, EC 4.2.1.35). Catalysed by 3-isopropylmalate/(R)-2-methylmalate dehydratase large subunit: leuC; 3-isopropylmalate/(R)-2-methylmalate dehydratase small subunit: leuD.
3) 2-Methylmaleate <=> D-erythro-3-Methylmalate. 2-Methylmaleate + H2O <=> D-erythro-3-Methylmalate (R03898, EC 4.2.1.35). Catalysed by 3-isopropylmalate/(R)-2-methylmalate dehydratase large subunit: leuC; 3-isopropylmalate/(R)-2-methylmalate dehydratase small subunit: leuD.
4) D-erythro-3-Methylmalate <=> 2-Oxobutanoate. 2-Oxobutanoate + CO2 + NADH + H+ <=> D-erythro-3-Methylmalate + NAD+ (R00994, EC 1.1.1.85). Catalysed by 3-isopropylmalate dehydrogenase: leuB.

[Acylglycerol degradation (module M00098, partly present)]
1) Triacylglycerol <=> 1,2-Diacyl-sn-glycerol. Triacylglycerol + H2O <=> 1,2-Diacyl-sn-glycerol + Fatty acid (R02250, EC 3.1.1.3). Catalysed by triacylglycerol lipase: estA (BASU_0258).
2) 1,2-Diacyl-sn-glycerol <=> 1-Acylglycerol. 1,2-Diacyl-sn-glycerol + H2O <=> 1-Acylglycerol + Fatty acid (R02687, EC 3.1.1.3). Catalysed by triacylglycerol lipase: estA.
3) 1-Acylglycerol <=> Glycerol. Reaction R01351. No gene is listed for this step.

[Guanine ribonucleotide degradation, GMP => Urate (module M00959, partly present)]
1) GMP <=> Guanosine. GMP + H2O <=> Guanosine + Orthophosphate (R01227, EC 3.1.3.5). Catalysed by 5'-nucleotidase: yhcR; 2',3'-cyclic-nucleotide 2'-phosphodiesterase / 3'-nucleotidase / 5'-nucleotidase: yfkN.
2) Guanosine <=> Guanine. Guanosine + Orthophosphate <=> Guanine + alpha-D-Ribose 1-phosphate (R02147, EC 2.4.2.1). Catalysed by purine-nucleoside phosphorylase: pupG; purine-nucleoside phosphorylase: deoD; purine-nucleoside/S-methyl-5'-thioadenosine phosphorylase / adenosine deaminase: ylmD.
3) Guanine <=> Xanthine. Reaction R01676. No gene is listed for this step.
4) Xanthine <=> Urate. Reaction R02103 or R02107. No gene is listed for this step.

[Further reactions]
  Propenoyl-CoA <=> Propanoyl-CoA. Propanoyl-CoA + NADP+ <=> Propenoyl-CoA + NADPH + H+ (R00919, EC 1.3.1.-). Catalysed by acrylyl-CoA reductase (NADPH): yhfP (BASU_0578).
  Propanoyl-CoA <=> (S)-Methylmalonyl-CoA. ATP + Propanoyl-CoA + HCO3- <=> ADP + Orthophosphate + (S)-Methylmalonyl-CoA (R01859, EC 6.4.1.3). Catalysed by propionyl-CoA carboxylase beta subunit: yqjD (BASU_2147).
  (S)-Methylmalonyl-CoA <=> (R)-Methylmalonyl-CoA. (R)-Methylmalonyl-CoA <=> (S)-Methylmalonyl-CoA (R02765, EC 5.1.99.1). Catalysed by methylmalonyl-CoA/ethylmalonyl-CoA epimerase: yqjC (BASU_2148).
  Catechol <=> 2-Hydroxymuconate semialdehyde. Catechol + Oxygen <=> 2-Hydroxymuconate semialdehyde (R00816, EC 1.13.11.2). Catalysed by catechol 2,3-dioxygenase: catE (BASU_0793).
  2-Hydroxymuconate <=> gamma-Oxalocrotonate (R03966, EC 5.3.2.6). Catalysed by 4-oxalocrotonate tautomerase: ywhB (BASU_3380).
  4-Methylcatechol <=> 2-Hydroxy-5-methyl-cis,cis-muconic semialdehyde. 4-Methylcatechol + Oxygen <=> 2-Hydroxy-5-methyl-cis,cis-muconic semialdehyde (R05295, EC 1.13.11.2). Catalysed by catechol 2,3-dioxygenase: catE.
  2-Hydroxy-5-methyl-cis,cis-muconate <=> 2-Oxo-5-methyl-cis-muconate (R05389, EC 5.3.2.6). Catalysed by 4-oxalocrotonate tautomerase: ywhB.
  3-Oxo-OPC8-CoA <=> OPC6-CoA. OPC6-CoA + Acetyl-CoA <=> CoA + 3-Oxo-OPC8-CoA (R07891, EC 2.3.1.16). Catalysed by acetyl-CoA acyltransferase: fadA.
  3-Oxo-OPC6-CoA <=> OPC4-CoA. OPC4-CoA + Acetyl-CoA <=> CoA + 3-Oxo-OPC6-CoA (R07895, EC 2.3.1.16). Catalysed by acetyl-CoA acyltransferase: fadA.
  3-Oxo-OPC4-CoA <=> (+)-7-Isojasmonic acid CoA. (+)-7-Isojasmonic acid CoA + Acetyl-CoA <=> CoA + 3-Oxo-OPC4-CoA (R07899, EC 2.3.1.16). Catalysed by acetyl-CoA acyltransferase: fadA.
  Pyruvate <=> Oxaloacetate. ATP + Pyruvate + HCO3- <=> ADP + Orthophosphate + Oxaloacetate (R00344, EC 6.4.1.1). Catalysed by pyruvate carboxylase: pycA (BASU_1428).
  (2S)-Ethylmalonyl-CoA <=> (2R)-Ethylmalonyl-CoA (R09979, EC 5.1.99.1). Catalysed by methylmalonyl-CoA/ethylmalonyl-CoA epimerase: yqjC.
  2-Oxoglutarate <=> L-Glutamate. L-Glutamate + NADP+ + H2O <=> 2-Oxoglutarate + Ammonia + NADPH + H+ (R00248, EC 1.4.1.13). Catalysed by glutamate synthase (NADPH) large chain: gltA (BASU_1815); glutamate synthase (NADPH) small chain: gltB (BASU_1814).
  D-Erythrose 4-phosphate + Glycerone phosphate <=> Sedoheptulose 1,7-bisphosphate. Sedoheptulose 1,7-bisphosphate <=> Glycerone phosphate + D-Erythrose 4-phosphate (R01829, EC 4.1.2.13). Catalysed by fructose-bisphosphate aldolase, class II: fbaA.
  Geranylgeranyl diphosphate <=> Prephytoene diphosphate. 2 Geranylgeranyl diphosphate <=> Diphosphate + Prephytoene diphosphate (R02065, EC 2.5.1.32). Catalysed by 15-cis-phytoene synthase: yisP (BASU_1033).
  Prephytoene diphosphate <=> 15-cis-Phytoene. Prephytoene diphosphate <=> Diphosphate + 15-cis-Phytoene (R04218, EC 2.5.1.32). Catalysed by 15-cis-phytoene synthase: yisP.
  trans-Anhydromevalonate 5-phosphate <=> Isopentenyl phosphate. trans-Anhydromevalonate 5-phosphate <=> Isopentenyl phosphate + CO2 (R12895, EC 4.1.1.126). Catalysed by flavin prenyltransferase: bsdB (BASU_0338).
  5-Aminopentanoate <=> 5-Oxopentanoate. 5-Aminopentanoate + 2-Oxoglutarate <=> 5-Oxopentanoate + L-Glutamate (R02274, EC 2.6.1.48). Catalysed by 4-aminobutyrate aminotransferase / (S)-3-amino-2-methylpropionate transaminase / 5-aminovalerate transaminase: gabT.
  5-Oxopentanoate <=> Glutarate. 5-Oxopentanoate + NAD+ + H2O <=> Glutarate + NADH + H+ (R02401, EC 1.2.1.20). Catalysed by succinate-semialdehyde dehydrogenase / glutarate-semialdehyde dehydrogenase: gabD.
  L-Lysine <=> D-Lysine (R00460, EC 5.1.1.10). Catalysed by amino-acid racemase: racD (BASU_0421), racX (BASU_0502).
  L-2-Aminoadipate <=> 2-Oxoadipate. L-2-Aminoadipate + 2-Oxoglutarate <=> 2-Oxoadipate + L-Glutamate (R01939, EC 2.6.1.39). Catalysed by 2-aminoadipate transaminase: lysN (BASU_3062).
  Hydroxypyruvate <=> D-Glycerate. D-Glycerate + NAD+ <=> Hydroxypyruvate + NADH + H+ (R01388, EC 1.1.1.81). Catalysed by glyoxylate/hydroxypyruvate/2-ketogluconate reductase: yvcT (BASU_3107).
  D-Glycerate <=> 2-Phospho-D-glycerate. D-Glycerate + ATP <=> 2-Phospho-D-glycerate + ADP (R08572, EC 2.7.1.165). Catalysed by glycerate 2-kinase: garK (BASU_0016).
  Glycolate + Oxygen <=> Glyoxylate + Hydrogen peroxide (R00475, EC 1.1.3.15). Catalysed by glycolate dehydrogenase FAD-linked subunit: glcD (BASU_2518); glycolate dehydrogenase iron-sulfur subunit: glcF (BASU_2519).
  Glyoxylate + L-Glutamate <=> 2-Oxoglutarate + Glycine. Glycine + 2-Oxoglutarate <=> Glyoxylate + L-Glutamate (R00372, EC 2.6.1.-). Catalysed by 2-aminoadipate transaminase: lysN.
  Glyoxylate <=> Glycine. L-Alanine + Glyoxylate <=> Pyruvate + Glycine (R00369, EC 2.6.1.-). Catalysed by 2-aminoadipate transaminase: lysN.
  Hydroxypyruvate <=> D-Glycerate. D-Glycerate + NADP+ <=> Hydroxypyruvate + NADPH + H+ (R01392, EC 1.1.1.79, 1.1.1.81). Catalysed by glyoxylate/hydroxypyruvate/2-ketogluconate reductase: yvcT.
  Uridine <=> alpha-D-Ribose 1-phosphate. Uridine + Orthophosphate <=> Uracil + alpha-D-Ribose 1-phosphate (R01876, EC 2.4.2.2). Catalysed by pyrimidine-nucleoside phosphorylase: pdp (BASU_3562).
  4-Hydroxy-3-polyprenylbenzoate <=> 2-Polyprenylphenol. 2-Polyprenylphenol + CO2 <=> 4-Hydroxy-3-polyprenylbenzoate (R04985, EC 4.1.1.98). Catalysed by flavin prenyltransferase: bsdB.
  2-Methoxy-6-all-trans-polyprenyl-1,4-benzoquinol <=> 5-Methoxy-2-methyl-3-(all-trans-polyprenyl)benzene-1,4-diol. S-Adenosyl-L-methionine + 2-Methoxy-6-all-trans-polyprenyl-1,4-benzoquinol <=> S-Adenosyl-L-homocysteine + 5-Methoxy-2-methyl-3-(all-trans-polyprenyl)benzene-1,4-diol (R09737, EC 2.1.1.201). Catalysed by demethylmenaquinone methyltransferase / 2-methoxy-6-polyprenyl-1,4-benzoquinol methylase: menH.
  UDP-glucose <=> UDP-glucuronate. UDP-glucose + H2O + 2 NAD+ <=> UDP-glucuronate + 2 NADH + 2 H+ (R00286, EC 1.1.1.22). Catalysed by UDPglucose 6-dehydrogenase: tuaD (BASU_3190), ywqF (BASU_3254).
  Xylitol <=> D-Xylulose. Xylitol + NAD+ <=> D-Xylulose + NADH + H+ (R01896, EC 1.1.1.14). Catalysed by L-iditol 2-dehydrogenase: gutB (BASU_0602).
  D-Xylulose <=> D-Xylulose 5-phosphate. ATP + D-Xylulose <=> ADP + D-Xylulose 5-phosphate (R01639, EC 2.7.1.17). Catalysed by xylulokinase: xylB (BASU_1695).
  Cob(II)yrinate a,c diamide <=> Adenosyl cobyrinate a,c diamide. 2 ATP + 2 Cob(II)yrinate a,c diamide + [Reduced NADPH---hemoprotein reductase] <=> 2 Triphosphate + 2 Adenosyl cobyrinate a,c diamide + [Oxidized NADPH---hemoprotein reductase] (R12184, EC 2.5.1.17). Catalysed by cob(I)alamin adenosyltransferase: pduO (BASU_2946).
  (3S)-3-Hydroxyadipyl-CoA <=> 3-Oxoadipyl-CoA. (3S)-3-Hydroxyadipyl-CoA + NAD+ <=> 3-Oxoadipyl-CoA + NADH + H+ (R06941, EC 1.1.1.157). Catalysed by 3-hydroxybutyryl-CoA dehydrogenase: mmgB (BASU_2169).
  3-Oxoadipyl-CoA <=> Succinyl-CoA. Succinyl-CoA + Acetyl-CoA <=> CoA + 3-Oxoadipyl-CoA (R00829, EC 2.3.1.16). Catalysed by acetyl-CoA acyltransferase: fadA.
  D-Fructose 6-phosphate <=> D-Mannose 6-phosphate. D-Mannose 6-phosphate <=> D-Fructose 6-phosphate (R00772, EC 5.3.1.8). Catalysed by mannose-6-phosphate isomerase: manA (BASU_2362), yvyI (BASU_3209), gmuF (BASU_3500).
  Oxaloacetate <=> L-Aspartate. L-Aspartate + 2-Oxoglutarate <=> Oxaloacetate + L-Glutamate (R00355, EC 2.6.1.1). Catalysed by aspartate aminotransferase: aspB; aspartate aminotransferase: yhdR.
  N-Acetyl-L-citrulline <=> L-Citrulline. N-Acetyl-L-citrulline + H2O <=> Acetate + L-Citrulline (R09107, EC 3.5.1.16). Catalysed by acetylornithine deacetylase: yodQ.
  Anthraniloyl-CoA <=> 2-Methylquinolin-4-ol. Anthraniloyl-CoA + 2 Malonyl-CoA <=> 2-Methylquinolin-4-ol + 3 CO2 + 3 CoA (R12049, EC 2.3.1.-). Catalysed by acyl carrier protein: BASU_0668, acpA (BASU_1531), dfnX (BASU_2132).
  Indoleglycerol phosphate <=> Indole. Indoleglycerol phosphate <=> Indole + D-Glyceraldehyde 3-phosphate (R02340, EC 4.2.1.20). Catalysed by tryptophan synthase alpha chain: trpA; tryptophan synthase beta chain: trpB.
  Acetate <=> Acetyl-CoA. ATP + Acetate + CoA <=> AMP + Diphosphate + Acetyl-CoA (R00235, EC 6.2.1.1). Catalysed by acetyl-CoA synthetase: ytcI (BASU_2596), acsA (BASU_2623).
  5,10-Methylenetetrahydrofolate <=> 5-Methyltetrahydrofolate. 5-Methyltetrahydrofolate + NAD+ <=> 5,10-Methylenetetrahydrofolate + NADH + H+ (R07168, EC 1.5.1.54). Catalysed by methionine synthase / methylenetetrahydrofolate reductase (NADH): samT.
  2-Oxo-3-hydroxy-4-phosphobutanoate <=> O-Phospho-4-hydroxy-L-threonine. O-Phospho-4-hydroxy-L-threonine + 2-Oxoglutarate <=> 2-Oxo-3-hydroxy-4-phosphobutanoate + L-Glutamate (R05085, EC 2.6.1.52). Catalysed by phosphoserine aminotransferase: serC.
  L-4-Hydroxyphenylglycine + L-Arginine + L-Serine <=> Nocardicin G. 5 ATP + 3 L-4-Hydroxyphenylglycine + L-Arginine + L-Serine + H2O <=> 5 AMP + 5 Diphosphate + Nocardicin G + L-4-Hydroxyphenylglycyl-L-arginine (R10880). Catalysed by MbtH protein: ybdZ (BASU_2822).
  Thiamin monophosphate <=> Thiamine. Thiamin monophosphate + H2O <=> Thiamine + Orthophosphate (R02135, EC 3.1.3.1, 3.1.3.100). Catalysed by alkaline phosphatase: phoA; ribosome biogenesis GTPase / thiamine phosphate phosphatase: cpgA (BASU_1517).
  Thiamine <=> Thiamin diphosphate. ATP + Thiamine <=> AMP + Thiamin diphosphate (R00619, EC 2.7.6.2). Catalysed by thiamine pyrophosphokinase: thiN (BASU_1519).
  2-trans,6-trans-Farnesal <=> Farnesoic acid. 2-trans,6-trans-Farnesal + NAD+ + H2O <=> Farnesoic acid + NADH + H+ (R08146, EC 1.2.1.3). Catalysed by aldehyde dehydrogenase (NAD+): dhaS (BASU_1856), ywdH (BASU_2608), aldX (BASU_3599).
  (S)-Allantoin <=> Allantoate. (S)-Allantoin + H2O <=> Allantoate (R02425, EC 3.5.2.5). Catalysed by allantoinase: pucH (BASU_2871).
  L-Threonine <=> 2-Oxobutanoate. L-Threonine <=> 2-Oxobutanoate + Ammonia (R00996, EC 4.3.1.19). Catalysed by threonine dehydratase: ilvA (BASU_1923).
  Pimelate <=> Pimeloyl-CoA. ATP + Pimelate + CoA <=> AMP + Diphosphate + Pimeloyl-CoA (R03209, EC 6.2.1.14). Catalysed by 6-carboxyhexanoate--CoA ligase: bioW (BASU_1784).
  7,8-Dihydroneopterin 3'-triphosphate <=> 6-Pyruvoyltetrahydropterin. 7,8-Dihydroneopterin 3'-triphosphate <=> 6-Pyruvoyltetrahydropterin + Triphosphate (R04286, EC 4.2.3.12). Catalysed by 6-pyruvoyltetrahydropterin/6-carboxytetrahydropterin synthase: queD.
  Ammonia <=> L-Glutamine. ATP + L-Glutamate + Ammonia <=> ADP + Orthophosphate + L-Glutamine (R00253, EC 6.3.1.2). Catalysed by glutamine synthetase: glnA (BASU_1689).
  (2R)-3-Sulfolactate <=> 3-Sulfopyruvate. (2R)-3-Sulfolactate + NAD+ <=> 3-Sulfopyruvate + NADH + H+ (R07136, EC 1.1.1.37). Catalysed by malate dehydrogenase: mdh.
  L-Arginine <=> L-Ornithine + Urea. L-Arginine + H2O <=> L-Ornithine + Urea (R00551, EC 3.5.3.1). Catalysed by arginase: argI (BASU_3631).
  3-Oxopropanoate <=> Acetyl-CoA. 3-Oxopropanoate + CoA + NAD+ <=> Acetyl-CoA + CO2 + NADH + H+ (R00705, EC 1.2.1.18, 1.2.1.27). Catalysed by malonate-semialdehyde dehydrogenase (acetylating) / methylmalonate-semialdehyde dehydrogenase: iolA (BASU_3587).
  3-Oxopropanoate <=> Acetyl-CoA. 3-Oxopropanoate + CoA + NADP+ <=> Acetyl-CoA + CO2 + NADPH + H+ (R00706, EC 1.2.1.18). Catalysed by malonate-semialdehyde dehydrogenase (acetylating) / methylmalonate-semialdehyde dehydrogenase: iolA.
  O-Phospho-L-homoserine <=> L-Threonine. O-Phospho-L-homoserine + H2O <=> L-Threonine + Orthophosphate (R01466, EC 4.2.3.1). Catalysed by threonine synthase: thrC (BASU_2857).
  Reduced FMN <=> FMN. Reduced FMN + NAD+ <=> FMN + NADH + H+ (R05705, EC 1.5.1.39). Catalysed by FMN reductase [NAD(P)H]: nfrAB (BASU_0369).
  L-Ribulose 5-phosphate <=> D-Xylulose 5-phosphate (R05850, EC 5.1.3.4). Catalysed by L-ribulose-5-phosphate 4-epimerase: araD (BASU_2527).
  Long-chain acyl-[acyl-carrier protein] <=> Pimeloyl-[acyl-carrier protein]. Long-chain acyl-[acyl-carrier protein] + 2 Reduced flavodoxin + 3 Oxygen <=> Pimeloyl-[acyl-carrier protein] + n-Alkanal + 2 Oxidized flavodoxin + 3 H2O (R10123, EC 1.14.14.46). Catalysed by pimeloyl-[acyl-carrier protein] synthase: bioI (BASU_1779).
  L-Serine <=> Pyruvate. L-Serine <=> Pyruvate + Ammonia (R00220, EC 4.3.1.17, 4.3.1.19). Catalysed by L-serine dehydratase: sdaAB (BASU_1524), sdaAA (BASU_1525); threonine dehydratase: ilvA.
  3-Aminopropanal <=> beta-Alanine. 3-Aminopropanal + NAD+ + H2O <=> beta-Alanine + NADH + H+ (R00904, EC 1.2.1.3). Catalysed by aldehyde dehydrogenase (NAD+): dhaS, ywdH, aldX.
  8-Amino-7-(carboxyamino)nonanoate <=> Dethiobiotin. 8-Amino-7-(carboxyamino)nonanoate + ATP <=> Dethiobiotin + ADP + Orthophosphate (R12934, EC 6.3.3.3). Catalysed by dethiobiotin synthetase: bioD.
  D-Glucose 1-phosphate <=> CDP-glucose. CTP + D-Glucose 1-phosphate <=> Diphosphate + CDP-glucose (R00956, EC 2.7.7.33). Catalysed by glucose-1-phosphate cytidylyltransferase: yfnH (BASU_0701).
  UDP-N-acetyl-alpha-D-glucosamine <=> UDP-N-acetyl-2-amino-2-deoxy-D-glucuronate. UDP-N-acetyl-alpha-D-glucosamine + 2 NAD+ + H2O <=> UDP-N-acetyl-2-amino-2-deoxy-D-glucuronate + 2 NADH + 2 H+ (R00421, EC 1.1.1.136). Catalysed by UDP-N-acetyl-D-glucosamine dehydrogenase: wecC (BASU_3040).
  Decaprenol phosphate + UDP-N-acetyl-D-glucosamine <=> GlcNAc-pyrophosphoryldecaprenol. UDP-N-acetyl-D-glucosamine + Decaprenol phosphate <=> UMP + GlcNAc-pyrophosphoryldecaprenol (R12075, EC 2.7.8.35). Catalysed by UDP-GlcNAc:undecaprenyl-phosphate/decaprenyl-phosphate GlcNAc-1-phosphate transferase: tagO (BASU_3185).
  1D-myo-Inositol 3-phosphate <=> myo-Inositol. 1D-myo-Inositol 3-phosphate + H2O <=> myo-Inositol + Orthophosphate (R01187, EC 3.1.3.25). Catalysed by myo-inositol-1(or 4)-monophosphatase: yktc (BASU_0170), suhB (BASU_1414).
  N4-Acetylaminobutanal <=> 4-Acetamidobutanoate. N4-Acetylaminobutanal + NAD+ + H2O <=> 4-Acetamidobutanoate + NADH + H+ (R05050, EC 1.2.1.3). Catalysed by aldehyde dehydrogenase (NAD+): dhaS, ywdH, aldX.
  1-Acyl-sn-glycerol 3-phosphate <=> Phosphatidate. Phosphatidate + CoA <=> 1-Acyl-sn-glycerol 3-phosphate + Acyl-CoA (R02241, EC 2.3.1.51). Catalysed by 1-acyl-sn-glycerol-3-phosphate acyltransferase: plsC (BASU_0916), YpkP (BASU_1926).
  [Lipoyl-carrier protein E2]-N6-octanoyl-L-lysine <=> Enzyme N6-(dihydrolipoyl)lysine. [Lipoyl-carrier protein E2]-N6-octanoyl-L-lysine + [Fe-S] cluster scaffold protein carrying a [4Fe-4S]2+ cluster + 2 S-Adenosyl-L-methionine + 2 Reduced [2Fe-2S] ferredoxin + 8 H+ <=> Enzyme N6-(dihydrolipoyl)lysine + [Fe-S] cluster scaffold protein + 2 Hydrogen sulfide + 4 Fe2+ + 2 L-Methionine + 2 5'-Deoxyadenosine + 2 Oxidized [2Fe-2S] ferredoxin (R12423, EC 2.8.1.8). Catalysed by lipoyl synthase: lipA.
  2,5-Dioxopentanoate <=> 2-Oxoglutarate. 2,5-Dioxopentanoate + NADP+ + H2O <=> 2-Oxoglutarate + NADPH + H+ (R00264, EC 1.2.1.3). Catalysed by aldehyde dehydrogenase (NAD+): dhaS, ywdH, aldX.
  dTDP-4-amino-4,6-dideoxy-D-galactose <=> dTDP-4-acetamido-4,6-dideoxy-alpha-D-galactose. Acetyl-CoA + dTDP-4-amino-4,6-dideoxy-D-galactose <=> CoA + dTDP-4-acetamido-4,6-dideoxy-alpha-D-galactose (R10142, EC 2.3.1.210). Catalysed by dTDP-4-amino-4,6-dideoxy-D-galactose acyltransferase: spsD (BASU_3423).
  L-Ornithine <=> D-Ornithine (R00672, EC 5.1.1.10). Catalysed by amino-acid racemase: racD, racX.
  L-Arogenate <=> L-Phenylalanine. L-Arogenate <=> L-Phenylalanine + H2O + CO2 (R00691, EC 4.2.1.51). Catalysed by prephenate dehydratase: pheA.
  L-Glutamate 5-semialdehyde <=> L-Glutamate. L-Glutamate 5-semialdehyde + NADP+ + H2O <=> L-Glutamate + NADPH + H+ (R13148, EC 1.2.1.88). Catalysed by 1-pyrroline-5-carboxylate dehydrogenase: putC (BASU_0303), rocA (BASU_3412).
  Nitrate <=> Nitrite. Nitrate + Hydroquinone <=> Nitrite + Quinone + H2O (R09497, EC 1.7.5.1). Catalysed by nitrate reductase / nitrite oxidoreductase, alpha subunit: narG; nitrate reductase / nitrite oxidoreductase, beta subunit: narH; nitrate reductase gamma subunit: narI.
  D-Glucose 1-phosphate <=> D-Glucose 6-phosphate (R08639, EC 5.4.2.2). Catalysed by phosphoglucomutase: pgcA.
  UDP-N-acetyl-alpha-D-glucosamine <=> UDP-N-acetyl-D-mannosamine (R00420, EC 5.1.3.14). Catalysed by UDP-N-acetylglucosamine 2-epimerase (non-hydrolysing): mnaA (BASU_3198).
  Hexadecanoic acid <=> Palmitoyl-CoA. ATP + Hexadecanoic acid + CoA <=> AMP + Palmitoyl-CoA + Diphosphate (R01280, EC 6.2.1.3). Catalysed by long-chain-fatty-acid---CoA ligase: lcfB (BASU_0986), lcfA (BASU_2505).
  D-Ribose 5-phosphate <=> 5-Phospho-alpha-D-ribose 1-diphosphate. ATP + D-Ribose 5-phosphate <=> AMP + 5-Phospho-alpha-D-ribose 1-diphosphate (R01049, EC 2.7.6.1). Catalysed by ribose-phosphate pyrophosphokinase: prs (BASU_0055).
  D-Ribose 5-phosphate + D-Glyceraldehyde 3-phosphate + L-Glutamine <=> Pyridoxal phosphate. D-Ribose 5-phosphate + D-Glyceraldehyde 3-phosphate + L-Glutamine <=> Pyridoxal phosphate + L-Glutamate + 3 H2O + Orthophosphate (R10089, EC 4.3.3.6). Catalysed by pyridoxal 5'-phosphate synthase pdxS subunit: pdxS (BASU_0013); pyridoxal 5'-phosphate synthase pdxT subunit: pdxT (BASU_0014).
  2-Oxoadipate <=> Glutaryl-CoA. 2-Oxoadipate + CoA + NAD+ <=> Glutaryl-CoA + CO2 + NADH + H+ (R01933, EC 1.2.1.-). Catalysed by dihydrolipoyl dehydrogenase: acoL, pdhD, lpdV; 2-oxoglutarate dehydrogenase E2 component (dihydrolipoamide succinyltransferase): odhB.
  Cadaverine <=> N-Hydroxycadaverine. Cadaverine + FADH2 + Oxygen <=> N-Hydroxycadaverine + FAD + H2O (R13598, EC 1.14.13.-). Catalysed by putrescine/cadaverine/1,3-diaminopropane N-hydroxylase: rhbE (BASU_0945).
  Malonyl-[acyl-carrier protein] + Hexadecanoyl-[acp] <=> 3-Oxostearoyl-[acp]. Hexadecanoyl-[acp] + Malonyl-[acyl-carrier protein] <=> 3-Oxostearoyl-[acp] + Acyl-carrier protein + CO2 (R07762, EC 2.3.1.179). Catalysed by 3-oxoacyl-[acyl-carrier-protein] synthase II: BASU_0549, BASU_0670, BASU_0671, fabF.
  3-Oxostearoyl-[acp] <=> (3R)-3-Hydroxyoctadecanoyl-[acyl-carrier protein]. 3-Oxostearoyl-[acp] + NADPH + H+ <=> (3R)-3-Hydroxyoctadecanoyl-[acyl-carrier protein] + NADP+ (R07763, EC 1.1.1.100). Catalysed by 3-oxoacyl-[acyl-carrier protein] reductase: BASU_0672, fabG, ymfI, BASU_2130, ytkK.
  (3R)-3-Hydroxyoctadecanoyl-[acyl-carrier protein] <=> (2E)-Octadecenoyl-[acp]. (3R)-3-Hydroxyoctadecanoyl-[acyl-carrier protein] <=> (2E)-Octadecenoyl-[acp] + H2O (R07764, EC 2.3.1.-, 4.2.1.-). Catalysed by 3-hydroxyacyl-[acyl-carrier-protein] dehydratase: BASU_0669, fabZ.
  (2E)-Octadecenoyl-[acp] <=> Octadecanoyl-[acyl-carrier protein]. (2E)-Octadecenoyl-[acp] + NADH + H+ <=> Octadecanoyl-[acyl-carrier protein] + NAD+ (R07765, EC 1.3.1.9). Catalysed by enoyl-[acyl-carrier protein] reductase I: fabI.
  Octanoic acid <=> [Lipoyl-carrier protein E2]-N6-octanoyl-L-lysine. ATP + Octanoic acid + Lipoyl-carrier protein E2 <=> [Lipoyl-carrier protein E2]-N6-octanoyl-L-lysine + AMP + Diphosphate (R12429, EC 6.3.1.20). Catalysed by lipoate---protein ligase: lplJ (BASU_0984).
  Retinol <=> Retinal. Retinol + NAD+ <=> Retinal + NADH + H+ (R02124, EC 1.1.1.1). Catalysed by S-(hydroxymethyl)glutathione dehydrogenase / alcohol dehydrogenase: BASU_0314, adhB (BASU_0540); alcohol dehydrogenase, propanol-preferring: adhP (BASU_1698).
  CoA <=> Acyl-carrier protein. CoA + Apo-[acyl-carrier protein] <=> Adenosine 3',5'-bisphosphate + Acyl-carrier protein (R01625, EC 2.7.8.7, 2.7.8.-). Catalysed by holo-[acyl-carrier protein] synthase: acpS (BASU_0456); 4'-phosphopantetheinyl transferase: Sfp (BASU_0331).
  Butanoyl-CoA <=> Acetoacetyl-CoA. Butanoyl-CoA + Acetoacetate <=> Butanoic acid + Acetoacetyl-CoA (R01365, EC 2.8.3.9). Catalysed by acetate CoA/acetoacetate CoA-transferase alpha subunit: yodS (BASU_1905); acetate CoA/acetoacetate CoA-transferase beta subunit: yodR (BASU_1904).
  Acetoacetyl-CoA <=> Acetoacetate. Succinyl-CoA + Acetoacetate <=> Succinate + Acetoacetyl-CoA (R00410, EC 2.8.3.5). Catalysed by 3-oxoacid CoA-transferase subunit A: atoA (BASU_1777); 3-oxoacid CoA-transferase subunit B: atoB (BASU_1776).
  Acetoacetyl-CoA <=> Acetoacetate. Acetoacetyl-CoA + Acetate <=> Acetoacetate + Acetyl-CoA (R01359, EC 2.8.3.8). Catalysed by acetate CoA/acetoacetate CoA-transferase alpha subunit: yodS; acetate CoA/acetoacetate CoA-transferase beta subunit: yodR.
  Acetoacetyl-CoA <=> (S)-3-Hydroxybutanoyl-CoA. (S)-3-Hydroxybutanoyl-CoA + NADP+ <=> Acetoacetyl-CoA + NADPH + H+ (R01976, EC 1.1.1.157). Catalysed by 3-hydroxybutyryl-CoA dehydrogenase: mmgB.
  3-Oxopropanoate <=> beta-Alanine. beta-Alanine + 2-Oxoglutarate <=> 3-Oxopropanoate + L-Glutamate (R00908, EC 2.6.1.19). Catalysed by 4-aminobutyrate aminotransferase / (S)-3-amino-2-methylpropionate transaminase / 5-aminovalerate transaminase: gabT.
  Propanoyl-CoA <=> Propanoyl phosphate. Propanoyl-CoA + Orthophosphate <=> Propanoyl phosphate + CoA (R00921, EC 2.3.1.8). Catalysed by phosphate acetyltransferase: pta.
  Propanoyl-CoA <=> 2-Methylacetoacetyl-CoA. Propanoyl-CoA + Acetyl-CoA <=> CoA + 2-Methylacetoacetyl-CoA (R00927, EC 2.3.1.16). Catalysed by acetyl-CoA acyltransferase: fadA.
  Propanoyl-CoA <=> Enzyme N6-(S-propyldihydrolipoyl)lysine. Propanoyl-CoA + Enzyme N6-(dihydrolipoyl)lysine <=> CoA + Enzyme N6-(S-propyldihydrolipoyl)lysine (R10998, EC 2.3.1.168). Catalysed by 2-oxoisovalerate dehydrogenase E2 component (dihydrolipoyl transacylase): bkdB.
  Fumarate <=> L-Aspartate. L-Aspartate <=> Fumarate + Ammonia (R00490, EC 4.3.1.1). Catalysed by aspartate ammonia-lyase: ansB (BASU_2097).
  L-Glutamate <=> L-Glutamine. L-Glutamine + H2O <=> L-Glutamate + Ammonia (R00256, EC 3.5.1.2, 6.3.5.5). Catalysed by glutaminase: glsA (BASU_0239), glsB (BASU_1425); carbamoyl-phosphate synthase large subunit: carB, pyrAB; carbamoyl-phosphate synthase small subunit: carA, pyrAA; phosphoribosylformylglycinamidine synthase subunit PurQ / glutaminase: purQ.
  2-Oxoglutaramate <=> 2-Oxoglutarate. 2-Oxoglutaramate + H2O <=> 2-Oxoglutarate + Ammonia (R00269, EC 3.5.1.3). Catalysed by omega-amidase: mtnU (BASU_1292).
  L-Glutamate <=> D-Glutamate (R00260, EC 5.1.1.3). Catalysed by glutamate racemase: racE (BASU_2489).
  2-Oxoglutarate <=> L-Glutamate. 2 L-Glutamate + NADP+ <=> L-Glutamine + 2-Oxoglutarate + NADPH + H+ (R00114, EC 1.4.1.13). Catalysed by glutamate synthase (NADPH) large chain: gltA; glutamate synthase (NADPH) small chain: gltB.
  L-Glutamate <=> (S)-1-Pyrroline-5-carboxylate. (S)-1-Pyrroline-5-carboxylate + NAD+ + 2 H2O <=> L-Glutamate + NADH + H+ (R00707, EC 1.2.1.88). Catalysed by 1-pyrroline-5-carboxylate dehydrogenase: putC, rocA.
  2-Oxoglutarate <=> L-Glutamate. L-Glutamate + NAD+ + H2O <=> 2-Oxoglutarate + Ammonia + NADH + H+ (R00243, EC 1.4.1.2). Catalysed by glutamate dehydrogenase: gudB (BASU_2039), rocG (BASU_3413).
  Glyoxylate <=> Glycolate. Glycolate + NADP+ <=> Glyoxylate + NADPH + H+ (R00465, EC 1.1.1.79). Catalysed by glyoxylate/hydroxypyruvate/2-ketogluconate reductase: yvcT.
  (4R)-4-Hydroxy-2-oxoglutarate <=> L-erythro-4-Hydroxyglutamate. L-erythro-4-Hydroxyglutamate + 2-Oxoglutarate <=> (4R)-4-Hydroxy-2-oxoglutarate + L-Glutamate (R05052, EC 2.6.1.1). Catalysed by aspartate aminotransferase: aspB; aspartate aminotransferase: yhdR.
  L-erythro-4-Hydroxyglutamate <=> L-1-Pyrroline-3-hydroxy-5-carboxylate. L-1-Pyrroline-3-hydroxy-5-carboxylate + NAD+ + 2 H2O <=> L-erythro-4-Hydroxyglutamate + NADH + H+ (R04444, EC 1.2.1.88). Catalysed by 1-pyrroline-5-carboxylate dehydrogenase: putC, rocA.
  L-erythro-4-Hydroxyglutamate <=> L-1-Pyrroline-3-hydroxy-5-carboxylate. L-1-Pyrroline-3-hydroxy-5-carboxylate + NADP+ + 2 H2O <=> L-erythro-4-Hydroxyglutamate + NADPH + H+ (R04445, EC 1.2.1.88). Catalysed by 1-pyrroline-5-carboxylate dehydrogenase: putC, rocA.
  L-erythro-4-Hydroxyglutamate <=> L-4-Hydroxyglutamate semialdehyde. L-erythro-4-Hydroxyglutamate + NADH + H+ <=> L-4-Hydroxyglutamate semialdehyde + NAD+ + H2O (R05051, EC 1.2.1.88). Catalysed by 1-pyrroline-5-carboxylate dehydrogenase: putC, rocA.
